Pathway: Metabolic pathways - Clostridium diolis (part 7 of 7)
KEGG pathway cdy01100
Organism: Clostridium diolis (Prokaryotes > Bacteria > Clostridia > Clostridium)
The steps and any description are KEGG's general ones. This genome's genes are matched to them by orthology.

Further reactions
L-Asparagine <=> L-Aspartate. ATP + L-Aspartate + L-Glutamine + H2O <=> AMP + Diphosphate + L-Asparagine + L-Glutamate (R00578, EC 6.3.5.4). Catalysed by asparagine synthase (glutamine-hydrolysing): asnB (F3K33_05420).
ITP <=> IMP. ITP + H2O <=> IMP + Diphosphate (R00720, EC 3.6.1.66). Catalysed by XTP/dITP diphosphohydrolase: F3K33_01975.
ITP <=> IDP. ATP + IDP <=> ADP + ITP (R00722, EC 2.7.4.6). Catalysed by nucleoside-diphosphate kinase: F3K33_21670.
Ethanol <=> Acetaldehyde. Ethanol + NADP+ <=> Acetaldehyde + NADPH + H+ (R00746, EC 1.1.1.2). Catalysed by alcohol dehydrogenase (NADP+): F3K33_18785.
Ethanol <=> Acetaldehyde. Ethanol + NAD+ <=> Acetaldehyde + NADH + H+ (R00754, EC 1.1.1.1). Catalysed by S-(hydroxymethyl)glutathione dehydrogenase / alcohol dehydrogenase: F3K33_07795; acetaldehyde dehydrogenase / alcohol dehydrogenase: adhE.
Maltose 6'-phosphate <=> D-Glucose 6-phosphate. H2O + Maltose 6'-phosphate <=> D-Glucose + D-Glucose 6-phosphate (R00838, EC 3.2.1.122). Catalysed by maltose-6'-phosphate glucosidase: F3K33_23945, F3K33_24520, F3K33_25680.
D-Sorbitol <=> D-Fructose. D-Sorbitol + NAD+ <=> D-Fructose + NADH + H+ (R00875, EC 1.1.1.14). Catalysed by L-iditol 2-dehydrogenase: F3K33_03160, F3K33_18790.
D-Ribose <=> D-Ribose 5-phosphate. ATP + D-Ribose <=> ADP + D-Ribose 5-phosphate (R01051, EC 2.7.1.15). Catalysed by ribokinase: rbsK (F3K33_20855).
ADP-ribose <=> D-Ribose 5-phosphate. ADP-ribose + H2O <=> AMP + D-Ribose 5-phosphate (R01054, EC 3.6.1.13, 3.6.1.-). Catalysed by ADP-ribose diphosphatase: F3K33_13010.
Butanal <=> Butanoyl-CoA. Butanal + CoA + NAD+ <=> Butanoyl-CoA + NADH + H+ (R01172, EC 1.2.1.10). Catalysed by acetaldehyde dehydrogenase / alcohol dehydrogenase: adhE.
Butanoylphosphate <=> Butanoyl-CoA. Butanoyl-CoA + Orthophosphate <=> CoA + Butanoylphosphate (R01174, EC 2.3.1.19). Catalysed by phosphate butyryltransferase: ptb (F3K33_01180).
O-Acetyl-L-homoserine <=> L-Homocysteine. O-Acetyl-L-homoserine + Hydrogen sulfide <=> L-Homocysteine + Acetate (R01287, EC 2.5.1.49). Catalysed by O-acetylhomoserine (thiol)-lyase: F3K33_03475, F3K33_03540, F3K33_04205, F3K33_18000.
2-Oxosuccinamate <=> Oxaloacetate. 2-Oxosuccinamate + H2O <=> Oxaloacetate + Ammonia (R00348, EC 3.5.1.3). Catalysed by omega-amidase: F3K33_22255, F3K33_24550.
1,4-beta-D-Xylan <=> D-Xylose. D-Xylose + 1,4-beta-D-Xylan <=> 1,4-beta-D-Xylan + H2O (R01433, EC 3.2.1.37). Catalysed by xylan 1,4-beta-xylosidase: F3K33_21105, F3K33_25560.
2-Dehydro-3-deoxy-D-xylonate <=> Pyruvate. 2-Dehydro-3-deoxy-D-xylonate <=> Pyruvate + Glycolaldehyde (R01782, EC 4.1.2.28). Catalysed by 2-dehydro-3-deoxy-D-pentonate aldolase: F3K33_21115.
D-Xylose <=> D-Xylulose (R01432, EC 5.3.1.5). Catalysed by xylose isomerase: xylA.
Cob(I)alamin <=> Cobamide coenzyme. ATP + Cob(I)alamin <=> Triphosphate + Cobamide coenzyme (R01492, EC 2.5.1.17). Catalysed by cob(I)alamin adenosyltransferase: F3K33_06765.
Deoxycytidine <=> dCMP. dCMP + H2O <=> Deoxycytidine + Orthophosphate (R01664, EC 3.1.3.5). Catalysed by 5'/3'-nucleotidase: surE; 2',3'-cyclic-nucleotide 2'-phosphodiesterase / 3'-nucleotidase / 5'-nucleotidase: F3K33_03605.
Butanoylphosphate <=> Butanoic acid. ATP + Butanoic acid <=> ADP + Butanoylphosphate (R01688, EC 2.7.2.7). Catalysed by butyrate kinase: buk (F3K33_01185), buk (F3K33_20500), buk (F3K33_23485).
Butanoic acid <=> Butanoyl-CoA. Butanoyl-CoA + Acetate <=> Butanoic acid + Acetyl-CoA (R01179, EC 2.8.3.8). Catalysed by acetate CoA/acetoacetate CoA-transferase alpha subunit: F3K33_13405, F3K33_19590; acetate CoA/acetoacetate CoA-transferase beta subunit: F3K33_13400, F3K33_19595.
(R)-S-Lactoylglutathione <=> (R)-Lactate. (R)-S-Lactoylglutathione + H2O <=> Glutathione + (R)-Lactate (R01736, EC 3.1.2.6). Catalysed by hydroxyacylglutathione hydrolase: F3K33_08015.
O-Acetyl-L-homoserine <=> L-Homoserine. Acetyl-CoA + L-Homoserine <=> CoA + O-Acetyl-L-homoserine (R01776, EC 2.3.1.31). Catalysed by homoserine O-succinyltransferase/O-acetyltransferase: metA.
O-Acetyl-L-homoserine <=> L-Homocysteine. O-Acetyl-L-homoserine + Thiosulfate + Thioredoxin + H+ <=> L-Homocysteine + Sulfite + Thioredoxin disulfide + Acetate (R02026). Catalysed by cystathionine gamma-synthase: F3K33_01310; O-acetylhomoserine (thiol)-lyase: F3K33_03475, F3K33_03540, F3K33_04205, F3K33_18000.
Imidazole-4-acetaldehyde <=> Imidazole-4-acetate. Imidazole-4-acetaldehyde + NAD+ + H2O <=> Imidazole-4-acetate + NADH + H+ (R04065, EC 1.2.1.3). Catalysed by aldehyde dehydrogenase (NAD+): F3K33_03985, F3K33_09710.
N-Methylhistamine <=> Methylimidazole acetaldehyde. N-Methylhistamine + H2O + Oxygen <=> Methylimidazole acetaldehyde + Ammonia + Hydrogen peroxide (R04674, EC 1.4.3.4). Catalysed by monoamine oxidase: F3K33_13290, F3K33_21000.
D-Mannitol 1-phosphate <=> D-Fructose 6-phosphate. D-Mannitol 1-phosphate + NAD+ <=> D-Fructose 6-phosphate + NADH + H+ (R00758, EC 1.1.1.17). Catalysed by mannitol-1-phosphate 5-dehydrogenase: F3K33_01340.
(S)-Lactaldehyde <=> Methylglyoxal. (S)-Lactaldehyde + NAD+ <=> Methylglyoxal + NADH + H+ (R10715, EC 1.1.1.6). Catalysed by glycerol dehydrogenase: F3K33_13900, F3K33_19860.
Nicotinamide-beta-riboside <=> Nicotinamide. Nicotinamide-beta-riboside + Orthophosphate <=> Nicotinamide + alpha-D-Ribose 1-phosphate (R02294, EC 2.4.2.1). Catalysed by purine-nucleoside phosphorylase: deoD.
Nicotinamide-beta-riboside <=> Nicotinamide D-ribonucleotide. Nicotinamide D-ribonucleotide + H2O <=> Nicotinamide-beta-riboside + Orthophosphate (R02323, EC 3.1.3.5). Catalysed by 5'/3'-nucleotidase: surE; 2',3'-cyclic-nucleotide 2'-phosphodiesterase / 3'-nucleotidase / 5'-nucleotidase: F3K33_03605.
Nicotinamide D-ribonucleotide <=> NAD+. NAD+ + H2O <=> AMP + Nicotinamide D-ribonucleotide (R00103, EC 3.6.1.22). Catalysed by NAD+ diphosphatase: nudC.
Nicotinamide D-ribonucleotide <=> NAD+. ATP + Nicotinamide D-ribonucleotide <=> Diphosphate + NAD+ (R00137, EC 2.7.7.18). Catalysed by nicotinate-nucleotide adenylyltransferase: F3K33_03055.
Nicotinamide D-ribonucleotide <=> Nicotinamide. Nicotinamide D-ribonucleotide + Diphosphate <=> Nicotinamide + 5-Phospho-alpha-D-ribose 1-diphosphate (R01271, EC 2.4.2.12). Catalysed by nicotinamide phosphoribosyltransferase: F3K33_10370.
Propane-1-ol <=> Propanal. Propane-1-ol + NAD+ <=> Propanal + NADH + H+ (R02377, EC 1.1.1.202). Catalysed by 1,3-propanediol dehydrogenase: F3K33_19810.
Deoxycytidine <=> Deoxyuridine. Deoxycytidine + H2O <=> Deoxyuridine + Ammonia (R02485, EC 3.5.4.5). Catalysed by cytidine deaminase: F3K33_13600, cdd, F3K33_17425.
Deoxyuridine <=> dUMP. ATP + Deoxyuridine <=> ADP + dUMP (R02099, EC 2.7.1.21). Catalysed by thymidine kinase: F3K33_02310.
Deoxyuridine <=> dUMP. dUMP + H2O <=> Deoxyuridine + Orthophosphate (R02102, EC 3.1.3.5). Catalysed by 5'/3'-nucleotidase: surE; 2',3'-cyclic-nucleotide 2'-phosphodiesterase / 3'-nucleotidase / 5'-nucleotidase: F3K33_03605.
Deoxyuridine <=> Uracil. Deoxyuridine + Orthophosphate <=> Uracil + 2-Deoxy-D-ribose 1-phosphate (R02484, EC 2.4.2.3, 2.4.2.1). Catalysed by uridine phosphorylase: udp; purine-nucleoside phosphorylase: deoD.
(R)-S-Lactoylglutathione <=> Methylglyoxal. (R)-S-Lactoylglutathione <=> Glutathione + Methylglyoxal (R02530, EC 4.4.1.5). Catalysed by lactoylglutathione lyase: F3K33_09415, F3K33_10765, F3K33_16480, F3K33_17445.
Mannitol <=> D-Mannitol 1-phosphate. Protein N(pi)-phospho-L-histidine + Mannitol <=> Protein histidine + D-Mannitol 1-phosphate (R02704, EC 2.7.1.197). Catalysed by mannitol PTS system EIIA component: F3K33_01335; mannitol PTS system EIICBA or EIICB component: F3K33_01325.
beta-D-Fructose 6-phosphate <=> alpha-D-Glucose 6-phosphate. alpha-D-Glucose 6-phosphate <=> beta-D-Fructose 6-phosphate (R02740, EC 5.3.1.9). Catalysed by glucose-6-phosphate isomerase: F3K33_01895.
2-Deoxy-D-ribose 1-phosphate <=> 2-Deoxy-D-ribose 5-phosphate (R02749, EC 5.4.2.7). Catalysed by phosphopentomutase: F3K33_15855.
2-Deoxy-D-ribose 5-phosphate <=> D-Glyceraldehyde 3-phosphate. 2-Deoxy-D-ribose 5-phosphate <=> D-Glyceraldehyde 3-phosphate + Acetaldehyde (R01066, EC 4.1.2.4). Catalysed by deoxyribose-phosphate aldolase: deoC (F3K33_04070), deoC (F3K33_11695), F3K33_15820, deoC (F3K33_21185).
2-Deoxy-D-ribose 5-phosphate <=> Deoxyribose. 2-Deoxy-D-ribose 5-phosphate + ADP <=> Deoxyribose + ATP (R02750, EC 2.7.1.15). Catalysed by ribokinase: rbsK.
3-Oxoacyl-[acyl-carrier protein] <=> (3R)-3-Hydroxyacyl-[acyl-carrier protein]. (3R)-3-Hydroxyacyl-[acyl-carrier protein] + NADP+ <=> 3-Oxoacyl-[acyl-carrier protein] + NADPH + H+ (R02767, EC 1.1.1.100). Catalysed by 3-oxoacyl-[acyl-carrier protein] reductase: fabG, F3K33_12265, F3K33_19950.
(3R)-3-Hydroxyacyl-[acyl-carrier protein] <=> trans-2,3-Dehydroacyl-[acyl-carrier protein]. (3R)-3-Hydroxyacyl-[acyl-carrier protein] <=> trans-2,3-Dehydroacyl-[acyl-carrier protein] + H2O (R10208, EC 4.2.1.59). Catalysed by 3-hydroxyacyl-[acyl-carrier-protein] dehydratase: fabZ.
UDP-N-acetylmuramoyl-L-alanine <=> UDP-N-acetylmuramoyl-L-alanyl-D-glutamate. ATP + UDP-N-acetylmuramoyl-L-alanine + D-Glutamate <=> ADP + Orthophosphate + UDP-N-acetylmuramoyl-L-alanyl-D-glutamate (R02783, EC 6.3.2.9). Catalysed by UDP-N-acetylmuramoylalanine--D-glutamate ligase: F3K33_00655.
UDP-N-acetylmuramoyl-L-alanyl-gamma-D-glutamyl-L-lysine <=> UDPMurNAc(oyl-L-Ala-D-gamma-Glu-L-Lys-D-Ala-D-Ala). ATP + UDP-N-acetylmuramoyl-L-alanyl-gamma-D-glutamyl-L-lysine + D-Alanyl-D-alanine <=> ADP + Orthophosphate + UDPMurNAc(oyl-L-Ala-D-gamma-Glu-L-Lys-D-Ala-D-Ala) (R04573, EC 6.3.2.10). Catalysed by UDP-N-acetylmuramoyl-tripeptide--D-alanyl-D-alanine ligase: F3K33_08200.
UDPMurNAc(oyl-L-Ala-D-gamma-Glu-L-Lys-D-Ala-D-Ala) <=> MurAc(oyl-L-Ala-D-gamma-Glu-L-Lys-D-Ala-D-Ala)-diphospho-undecaprenol. UDPMurNAc(oyl-L-Ala-D-gamma-Glu-L-Lys-D-Ala-D-Ala) + di-trans,poly-cis-Undecaprenyl phosphate <=> UMP + MurAc(oyl-L-Ala-D-gamma-Glu-L-Lys-D-Ala-D-Ala)-diphospho-undecaprenol (R05629, EC 2.7.8.13). Catalysed by phospho-N-acetylmuramoyl-pentapeptide-transferase: F3K33_08205.
MurAc(oyl-L-Ala-D-gamma-Glu-L-Lys-D-Ala-D-Ala)-diphospho-undecaprenol <=> Undecaprenyl-diphospho-N-acetylmuramoyl-(N-acetylglucosamine)-L-alanyl-gamma-D-glutamyl-L-lysyl-D-alanyl-D-alanine. MurAc(oyl-L-Ala-D-gamma-Glu-L-Lys-D-Ala-D-Ala)-diphospho-undecaprenol + UDP-N-acetyl-alpha-D-glucosamine <=> Undecaprenyl-diphospho-N-acetylmuramoyl-(N-acetylglucosamine)-L-alanyl-gamma-D-glutamyl-L-lysyl-D-alanyl-D-alanine + UDP (R05662, EC 2.4.1.227). Catalysed by UDP-N-acetylglucosamine--N-acetylmuramyl-(pentapeptide) pyrophosphoryl-undecaprenol N-acetylglucosamine transferase: F3K33_22095.
Undecaprenyl-diphospho-N-acetylmuramoyl-(N-acetylglucosamine)-L-alanyl-gamma-D-glutamyl-L-lysyl-D-alanyl-D-alanine <=> Undecaprenyl-diphospho-N-acetylmuramoyl-(N-acetylglucosamine)-L-alanyl-D-isoglutaminyl-L-lysyl-D-alanyl-D-alanine. ATP + Undecaprenyl-diphospho-N-acetylmuramoyl-(N-acetylglucosamine)-L-alanyl-gamma-D-glutamyl-L-lysyl-D-alanyl-D-alanine + Ammonia <=> ADP + Orthophosphate + Undecaprenyl-diphospho-N-acetylmuramoyl-(N-acetylglucosamine)-L-alanyl-D-isoglutaminyl-L-lysyl-D-alanyl-D-alanine (R05030, EC 6.3.5.13). Catalysed by lipid II isoglutaminyl synthase (glutamine-hydrolysing): F3K33_04975; lipid II isoglutaminyl synthase (glutamine-hydrolysing): F3K33_04980.
XTP <=> Xanthosine 5'-phosphate. XTP + H2O <=> Xanthosine 5'-phosphate + Diphosphate (R02720, EC 3.6.1.66). Catalysed by XTP/dITP diphosphohydrolase: F3K33_01975.
5-Hydroxyindoleacetaldehyde <=> Serotonin. Serotonin + H2O + Oxygen <=> 5-Hydroxyindoleacetaldehyde + Ammonia + Hydrogen peroxide (R02908, EC 1.4.3.4). Catalysed by monoamine oxidase: F3K33_13290, F3K33_21000.
L-Sorbose <=> Sorbose 1-phosphate. Protein N(pi)-phospho-L-histidine + L-Sorbose <=> Protein histidine + Sorbose 1-phosphate (R04076, EC 2.7.1.206). Catalysed by sorbose PTS system EIIB component: F3K33_23370.
Pantetheine <=> Pantetheine 4'-phosphate. ATP + Pantetheine <=> ADP + Pantetheine 4'-phosphate (R02971, EC 2.7.1.33). Catalysed by type III pantothenate kinase: F3K33_00615.
Vinylacetyl-CoA <=> Crotonoyl-CoA (R03031, EC 5.3.3.3). Catalysed by 4-hydroxybutyryl-CoA dehydratase / vinylacetyl-CoA-Delta-isomerase: F3K33_10480.
3-Mercaptolactate <=> Mercaptopyruvate. 3-Mercaptolactate + NAD+ <=> Mercaptopyruvate + NADH + H+ (R03104, EC 1.1.1.27). Catalysed by L-lactate dehydrogenase: F3K33_05320, F3K33_14085, F3K33_20835, F3K33_25200.
UDP-N-acetylmuramoyl-L-alanine <=> UDP-N-acetylmuramate. ATP + UDP-N-acetylmuramate + L-Alanine <=> ADP + Orthophosphate + UDP-N-acetylmuramoyl-L-alanine (R03193, EC 6.3.2.8). Catalysed by UDP-N-acetylmuramate--alanine ligase: F3K33_00445.
O-Acetyl-L-homoserine <=> L-Cystathionine. O-Acetyl-L-homoserine + L-Cysteine <=> L-Cystathionine + Acetate (R03217, EC 2.5.1.48). Catalysed by cystathionine gamma-synthase: F3K33_01310.
4-Trimethylammoniobutanal <=> 4-Trimethylammoniobutanoate. 4-Trimethylammoniobutanal + NAD+ + H2O <=> 4-Trimethylammoniobutanoate + NADH + H+ (R03283, EC 1.2.1.3). Catalysed by aldehyde dehydrogenase (NAD+): F3K33_03985, F3K33_09710.
2-Carboxy-2,5-dihydro-5-oxofuran-2-acetate <=> 2-Oxo-2,3-dihydrofuran-5-acetate. 2-Carboxy-2,5-dihydro-5-oxofuran-2-acetate <=> 2-Oxo-2,3-dihydrofuran-5-acetate + CO2 (R03470, EC 4.1.1.44). Catalysed by 4-carboxymuconolactone decarboxylase: F3K33_12135, F3K33_13785.
2',3'-Cyclic AMP <=> 3'-AMP. 2',3'-Cyclic AMP + H2O <=> 3'-AMP (R03537, EC 3.1.4.16). Catalysed by 2',3'-cyclic-nucleotide 2'-phosphodiesterase / 3'-nucleotidase / 5'-nucleotidase: F3K33_03605.
3'-AMP <=> Adenosine. 3'-AMP + H2O <=> Adenosine + Orthophosphate (R01562, EC 3.1.3.6). Catalysed by 5'/3'-nucleotidase: surE; 2',3'-cyclic-nucleotide 2'-phosphodiesterase / 3'-nucleotidase / 5'-nucleotidase: F3K33_03605.
2',3'-Cyclic UMP <=> 3'-UMP. 2',3'-Cyclic UMP + H2O <=> 3'-UMP (R03538, EC 3.1.4.16). Catalysed by 2',3'-cyclic-nucleotide 2'-phosphodiesterase / 3'-nucleotidase / 5'-nucleotidase: F3K33_03605.
3'-UMP <=> Uridine. 3'-UMP + H2O <=> Uridine + Orthophosphate (R01877, EC 3.1.3.6). Catalysed by 5'/3'-nucleotidase: surE; 2',3'-cyclic-nucleotide 2'-phosphodiesterase / 3'-nucleotidase / 5'-nucleotidase: F3K33_03605.
Carbamate <=> Carbamoyl phosphate. ATP + Carbamate <=> ADP + Carbamoyl phosphate (R01395, EC 2.7.2.2, 6.3.5.5). Catalysed by carbamate kinase: arcC; carbamoyl-phosphate synthase large subunit: carB; carbamoyl-phosphate synthase small subunit: carA.
D-Allose 6-phosphate <=> D-Allulose 6-phosphate (R09030, EC 5.3.1.6). Catalysed by ribose 5-phosphate isomerase B: rpiB.
L-Selenocysteine <=> L-Alanine + Hydrogen selenide. L-Selenocysteine + Reduced acceptor <=> Hydrogen selenide + L-Alanine + Acceptor (R03599, EC 4.4.1.16). Catalysed by cysteine desulfurase / selenocysteine lyase: F3K33_03355, F3K33_09180.
Hydrogen selenide <=> Selenophosphoric acid. ATP + Hydrogen selenide + H2O <=> AMP + Selenophosphoric acid + Orthophosphate (R03595, EC 2.7.9.3). Catalysed by selenide, water dikinase: selD (F3K33_02790).
Glutaminyl-tRNA <=> L-Glutamine. ATP + L-Glutamine + tRNA(Gln) <=> AMP + Diphosphate + Glutaminyl-tRNA (R03652, EC 6.1.1.18). Catalysed by glutaminyl-tRNA synthetase: F3K33_07400.
Aminoacetone <=> Methylglyoxal. Aminoacetone + H2O + Oxygen <=> Methylglyoxal + Ammonia + Hydrogen peroxide (R02529, EC 1.4.3.4). Catalysed by monoamine oxidase: F3K33_13290, F3K33_21000.
Glutaminyl-tRNA <=> L-Glutamyl-tRNA(Gln). Glutaminyl-tRNA + L-Glutamate + Orthophosphate + ADP <=> L-Glutamyl-tRNA(Gln) + L-Glutamine + ATP + H2O (R03905, EC 6.3.5.7). Catalysed by aspartyl-tRNA(Asn)/glutamyl-tRNA(Gln) amidotransferase subunit A: gatA (F3K33_10620); aspartyl-tRNA(Asn)/glutamyl-tRNA(Gln) amidotransferase subunit B: gatB (F3K33_10625); aspartyl-tRNA(Asn)/glutamyl-tRNA(Gln) amidotransferase subunit C: gatC (F3K33_10615).
2',3'-Cyclic CMP <=> 3'-CMP. 2',3'-Cyclic CMP + H2O <=> 3'-CMP (R03929, EC 3.1.4.16). Catalysed by 2',3'-cyclic-nucleotide 2'-phosphodiesterase / 3'-nucleotidase / 5'-nucleotidase: F3K33_03605.
3'-CMP <=> Cytidine. 3'-CMP + H2O <=> Cytidine + Orthophosphate (R02370, EC 3.1.3.6). Catalysed by 5'/3'-nucleotidase: surE; 2',3'-cyclic-nucleotide 2'-phosphodiesterase / 3'-nucleotidase / 5'-nucleotidase: F3K33_03605.
2-Aminoethylphosphonate <=> Phosphonoacetaldehyde. 2-Aminoethylphosphonate + Pyruvate <=> Phosphonoacetaldehyde + L-Alanine (R04152, EC 2.6.1.37). Catalysed by 2-aminoethylphosphonate-pyruvate transaminase: F3K33_22175.
alpha-D-Galactosyl-(1->4)-beta-D-galactosyl-(1->4)-beta-D-glucosyl-(1<->1)-ceramide <=> Lactosylceramide. alpha-D-Galactosyl-(1->4)-beta-D-galactosyl-(1->4)-beta-D-glucosyl-(1<->1)-ceramide + H2O <=> D-Galactose + Lactosylceramide (R03618, EC 3.2.1.22). Catalysed by alpha-galactosidase: F3K33_22290; alpha-galactosidase: F3K33_22750, F3K33_22755.
2-Methylbut-2-enoyl-CoA <=> (S)-2-Methylbutanoyl-CoA. (S)-2-Methylbutanoyl-CoA + Acceptor <=> 2-Methylbut-2-enoyl-CoA + Reduced acceptor (R03172, EC 1.3.8.1). Catalysed by butyryl-CoA dehydrogenase: F3K33_01625, F3K33_10110.
4-Hydroxyphenylethanol <=> 4-Hydroxyphenylacetaldehyde. 4-Hydroxyphenylethanol + NAD+ <=> 4-Hydroxyphenylacetaldehyde + NADH + H+ (R04304, EC 1.1.1.90). Catalysed by aryl-alcohol dehydrogenase: F3K33_11570.
Phenylpropanoate <=> trans-Cinnamate. Phenylpropanoate + NAD+ <=> trans-Cinnamate + NADH + H+ (R02252, EC 1.3.1.31). Catalysed by 2-enoate reductase: F3K33_09560, F3K33_13795.
5-Hydroxyindoleacetaldehyde <=> 5-Hydroxyindoleacetate. 5-Hydroxyindoleacetaldehyde + NAD+ + H2O <=> 5-Hydroxyindoleacetate + H+ + NADH (R04903, EC 1.2.1.3). Catalysed by aldehyde dehydrogenase (NAD+): F3K33_03985, F3K33_09710.
5-Hydroxykynurenamine <=> 4,6-Dihydroxyquinoline. 5-Hydroxykynurenamine + H2O + Oxygen <=> 4,6-Dihydroxyquinoline + Ammonia + Hydrogen peroxide + H2O (R04908, EC 1.4.3.4). Catalysed by monoamine oxidase: F3K33_13290, F3K33_21000.
L-Selenocysteine <=> L-Selenocystathionine. O-Phosphorylhomoserine + L-Selenocysteine <=> L-Selenocystathionine + Orthophosphate (R04944, EC 2.5.1.48). Catalysed by cystathionine gamma-synthase: F3K33_01310.
L-Selenocystathionine <=> Selenohomocysteine. L-Selenocystathionine + H2O <=> Selenohomocysteine + Ammonia + Pyruvate (R04941, EC 4.4.1.13). Catalysed by cysteine-S-conjugate beta-lyase: F3K33_01315, F3K33_03575; cysteine-S-conjugate beta-lyase: F3K33_08825, F3K33_11305, F3K33_13645, F3K33_17950.
Selenohomocysteine <=> L-Selenomethionine. Selenohomocysteine + 5-Methyltetrahydropteroyltri-L-glutamate <=> L-Selenomethionine + Tetrahydropteroyltri-L-glutamate (R09365, EC 2.1.1.13). Catalysed by 5-methyltetrahydrofolate--homocysteine methyltransferase: F3K33_07245, metH; methionine synthase / methylenetetrahydrofolate reductase (NADH): F3K33_09065.
L-Selenomethionine <=> Selenomethionyl-tRNA(Met). ATP + L-Selenomethionine + tRNA(Met) <=> AMP + Diphosphate + Selenomethionyl-tRNA(Met) (R04773, EC 6.1.1.10). Catalysed by methionyl-tRNA synthetase: metG (F3K33_00320), F3K33_16195.
L-Selenocysteine <=> L-Selenocystathionine. O-Succinyl-L-homoserine + L-Selenocysteine <=> L-Selenocystathionine + Succinate (R04946, EC 2.5.1.48). Catalysed by cystathionine gamma-synthase: F3K33_01310.
2',3'-Cyclic GMP <=> Guanosine 3'-phosphate. 2',3'-Cyclic GMP + H2O <=> Guanosine 3'-phosphate (R05135, EC 3.1.4.16). Catalysed by 2',3'-cyclic-nucleotide 2'-phosphodiesterase / 3'-nucleotidase / 5'-nucleotidase: F3K33_03605.
Guanosine 3'-phosphate <=> Guanosine. Guanosine 3'-phosphate + H2O <=> Guanosine + Orthophosphate (R02148, EC 3.1.3.6). Catalysed by 5'/3'-nucleotidase: surE; 2',3'-cyclic-nucleotide 2'-phosphodiesterase / 3'-nucleotidase / 5'-nucleotidase: F3K33_03605.
trans-3-Chloroacrylic acid <=> trans-3-Chloroallyl aldehyde. trans-3-Chloroallyl aldehyde + H2O <=> trans-3-Chloroacrylic acid + 2 H+ (R05237, EC 1.2.1.3). Catalysed by aldehyde dehydrogenase (NAD+): F3K33_03985, F3K33_09710.
trans-3-Chloroallyl aldehyde <=> trans-3-Chloro-2-propene-1-ol. trans-3-Chloro-2-propene-1-ol + NAD+ <=> trans-3-Chloroallyl aldehyde + NADH + H+ (R05233, EC 1.1.1.1). Catalysed by S-(hydroxymethyl)glutathione dehydrogenase / alcohol dehydrogenase: F3K33_07795; acetaldehyde dehydrogenase / alcohol dehydrogenase: adhE.
cis-3-Chloroacrylic acid <=> cis-3-Chloroallyl aldehyde. cis-3-Chloroallyl aldehyde + H2O <=> cis-3-Chloroacrylic acid + 2 H+ (R05238, EC 1.2.1.3). Catalysed by aldehyde dehydrogenase (NAD+): F3K33_03985, F3K33_09710.
cis-3-Chloroallyl aldehyde <=> cis-3-Chloro-2-propene-1-ol. cis-3-Chloro-2-propene-1-ol + NAD+ <=> cis-3-Chloroallyl aldehyde + NADH + H+ (R05234, EC 1.1.1.1). Catalysed by S-(hydroxymethyl)glutathione dehydrogenase / alcohol dehydrogenase: F3K33_07795; acetaldehyde dehydrogenase / alcohol dehydrogenase: adhE.
Chloroacetic acid <=> Chloroacetaldehyde. Chloroacetaldehyde + NAD+ + H2O <=> Chloroacetic acid + NADH + H+ (R05286, EC 1.2.1.3). Catalysed by aldehyde dehydrogenase (NAD+): F3K33_03985, F3K33_09710.
Chloroacetic acid <=> Glycolate. Chloroacetic acid + H2O <=> Glycolate + Hydrochloric acid (R05287, EC 3.8.1.2). Catalysed by 2-haloacid dehalogenase: F3K33_16610, F3K33_17070.
Cobalt-precorrin 3 <=> Cobalt-precorrin 4. Cobalt-precorrin 3 + S-Adenosyl-L-methionine <=> Cobalt-precorrin 4 + S-Adenosyl-L-homocysteine (R05809, EC 2.1.1.131). Catalysed by precorrin-3B C17-methyltransferase / cobalt-factor III methyltransferase: cobJ.
D-Sorbitol <=> Sorbitol 6-phosphate. Protein N(pi)-phospho-L-histidine + D-Sorbitol <=> Protein histidine + Sorbitol 6-phosphate (R05820, EC 2.7.1.198). Catalysed by glucitol/sorbitol PTS system EIIA component: F3K33_01885; glucitol/sorbitol PTS system EIIB component: F3K33_01875; glucitol/sorbitol PTS system EIIC component: srlA (F3K33_01870).
Sorbitol 6-phosphate <=> D-Fructose 6-phosphate. Sorbitol 6-phosphate + NAD+ <=> D-Fructose 6-phosphate + NADH + H+ (R07133, EC 1.1.1.140). Catalysed by sorbitol-6-phosphate 2-dehydrogenase: F3K33_01890.
L-Allothreonine <=> Glycine. L-Allothreonine <=> Glycine + Acetaldehyde (R06171, EC 4.1.2.48). Catalysed by threonine aldolase: F3K33_21250.
D-Galactosamine <=> D-Galactosamine 6-phosphate. D-Galactosamine + Protein N(pi)-phospho-L-histidine <=> D-Galactosamine 6-phosphate + Protein histidine (R08367, EC 2.7.1.-). Catalysed by galactosamine PTS system EIIB component: agaB (F3K33_14740); galactosamine PTS system EIIC component: agaC (F3K33_14735); galactosamine PTS system EIID component: agaD (F3K33_14730).
Linamarin <=> Acetone cyanohydrin. Linamarin + H2O <=> Acetone cyanohydrin + beta-D-Glucose (R10040, EC 3.2.1.21). Catalysed by beta-glucosidase: F3K33_19245, F3K33_19275, F3K33_20580, F3K33_23795, F3K33_25570; beta-glucosidase: F3K33_19465.
Propan-2-ol <=> Acetone. Acetone + NADPH + H+ <=> Propan-2-ol + NADP+ (R01550, EC 1.1.1.80). Catalysed by isopropanol dehydrogenase (NADP+): F3K33_14815.
Propane-1,2-diol <=> Hydroxyacetone. Propane-1,2-diol + NAD+ <=> Hydroxyacetone + NADH + H+ (R10717, EC 1.1.1.6). Catalysed by glycerol dehydrogenase: F3K33_13900, F3K33_19860.
(S)-2-Aminobutanoate <=> 2-Oxobutanoate. (S)-2-Aminobutanoate + 2-Oxoglutarate <=> 2-Oxobutanoate + L-Glutamate (R10991, EC 2.6.1.42). Catalysed by branched-chain amino acid aminotransferase: F3K33_05470, F3K33_22065.
(S)-2-Aminobutanoate <=> gamma-L-Glutamyl-L-2-aminobutyrate. ATP + L-Glutamate + (S)-2-Aminobutanoate <=> ADP + Orthophosphate + gamma-L-Glutamyl-L-2-aminobutyrate (R10993, EC 6.3.2.2). Catalysed by glutamate---cysteine ligase: gshAB.
Dextran <=> Isomaltose (R11309, EC 3.2.1.11). Catalysed by dextranase: F3K33_24135.
Isomaltose <=> D-Glucose. Isomaltose + H2O <=> alpha-D-Glucose + D-Glucose (R01718, EC 3.2.1.10). Catalysed by oligo-1,6-glucosidase: F3K33_07480.
Acyl-[acyl-carrier protein] <=> Acyl phosphate. Acyl-[acyl-carrier protein] + Orthophosphate <=> Acyl phosphate + Acyl-carrier protein (R12240, EC 2.3.1.274). Catalysed by phosphate acyltransferase: plsX (F3K33_06290).
Daidzin <=> Daidzein. Daidzin + H2O <=> Daidzein + beta-D-Glucose (R13051, EC 3.2.1.21). Catalysed by beta-glucosidase: F3K33_19245, F3K33_19275, F3K33_20580, F3K33_23795, F3K33_25570; beta-glucosidase: F3K33_19465.
Acyl-[acyl-carrier protein] + Malonyl-[acyl-carrier protein] <=> 3-Oxoacyl-[acyl-carrier protein] + CO2 + Acyl-carrier protein (R02768, EC 2.3.1.179). Catalysed by 3-oxoacyl-[acyl-carrier-protein] synthase II: fabF.

Other genes on the map
F3K33_02375: F0F1 ATP synthase subunit B [K02109]
atpE (F3K33_02370): F-type H+-transporting ATPase subunit c [K02110]
F3K33_02385: F0F1 ATP synthase subunit alpha [K02111; EC 7.1.2.2, 7.2.2.1]
atpD (F3K33_02395): F0F1 ATP synthase subunit beta [K02112; EC 7.1.2.2, 7.2.2.1]
F3K33_02380: F0F1 ATP synthase subunit delta [K02113]
atpC (F3K33_02400): F-type H+-transporting ATPase subunit epsilon [K02114]
F3K33_02390: F0F1 ATP synthase subunit gamma [K02115]
fucU (F3K33_18800): L-fucose mutarotase [K02431; EC 5.1.3.29]
nagB (F3K33_23255): glucosamine-6-phosphate deaminase [K02564; EC 3.5.99.6]
F3K33_05200: O-antigen ligase family protein [K02847; EC 2.4.99.26]
F3K33_24935: penicillin-binding protein 2 [K05364]
F3K33_21660: PBP1A family penicillin-binding protein [K05366; EC 2.4.99.28, 3.4.16.4]
F3K33_02960: penicillin-binding protein [K05515; EC 3.4.16.4]
F3K33_03085: D-alanyl-D-alanine carboxypeptidase [K07258; EC 3.4.16.4]
F3K33_04970: D-alanyl-D-alanine carboxypeptidase [K07258; EC 3.4.16.4]
F3K33_09290: D-alanyl-D-alanine carboxypeptidase [K07258; EC 3.4.16.4]
F3K33_09315: D-alanyl-D-alanine carboxypeptidase [K07258; EC 3.4.16.4]
F3K33_18675: M15 family metallopeptidase [K07260; EC 3.4.17.14]
F3K33_08185: stage V sporulation protein D [K08384]
F3K33_08190: stage V sporulation protein D [K08384]
F3K33_15135: DoxX family membrane protein [K16937; EC 1.8.5.2]
F3K33_19655: hypothetical protein [K16937; EC 1.8.5.2]

Modules complete in this genome
Valine/isoleucine biosynthesis, pyruvate => valine / 2-oxobutanoate => isoleucine (M00019)
Serine biosynthesis, glycerate-3P => serine (M00020)
Cysteine biosynthesis, serine => cysteine (M00021)
Tryptophan biosynthesis, chorismate => tryptophan (M00023)
Riboflavin biosynthesis, plants and bacteria, GTP => riboflavin/FMN/FAD (M00125)
C10-C20 isoprenoid biosynthesis, bacteria (M00364)
Histidine biosynthesis, PRPP => histidine (M00026)
Ornithine biosynthesis, glutamate => ornithine (M00028)
Adenine ribonucleotide biosynthesis, IMP => ADP,ATP (M00049)
Guanine ribonucleotide biosynthesis, IMP => GDP,GTP (M00050)
Pyrimidine ribonucleotide biosynthesis, UMP => UDP/UTP,CDP/CTP (M00052)
Deoxyribonucleotide biosynthesis, ADP/GDP/CDP/UDP => dATP/dGTP/dCTP/dUTP (M00053)
beta-Oxidation, acyl-CoA synthesis (M00086)
GABA biosynthesis, eukaryotes, putrescine => GABA (M00135)
Glucuronate degradation, glucuronate => pyruvate + glyceraldehyde-3P (M00061)
C1-unit interconversion, prokaryotes (M00140)
Formaldehyde assimilation, ribulose monophosphate pathway (M00345)
Glycolysis, core module involving three-carbon compounds (M00002)
PRPP biosynthesis, ribose-5P => PRPP (M00005)
Glycolysis (Embden-Meyerhof pathway), glucose => pyruvate (M00001)
NAD biosynthesis, aspartate => quinolinate => NAD (M00115)
Pantothenate biosynthesis, valine/L-aspartate => pantothenate (M00119)
Pentose phosphate pathway, non-oxidative phase, fructose-6P => ribose-5P (M00007)
Proline biosynthesis, glutamate => proline (M00015)
Methionine biosynthesis, aspartate => homoserine => methionine (M00017)
Threonine biosynthesis, aspartate => homoserine => threonine (M00018)
Coenzyme A biosynthesis, pantothenate => CoA (M00120)
Cobalamin biosynthesis, cobyrinate a,c-diamide => cobalamin (M00122)
C5 isoprenoid biosynthesis, non-mevalonate pathway (M00096)
UDP-Glc biosynthesis, Glc => UDP-Glc (M00549)
Galactose degradation, Leloir pathway, galactose => alpha-D-glucose-1P (M00632)
UDP-Gal biosynthesis, Gal => UDP-Gal (M00554)
Isoleucine biosynthesis, threonine => 2-oxobutanoate => isoleucine (M00570)
Galacturonate degradation, bacteria, galacturonate => pyruvate + glyceraldehyde-3P (M00631)
F-type ATPase, prokaryotes and chloroplasts (M00157)
Phosphate acetyltransferase-acetate kinase pathway, acetyl-CoA => acetate (M00579)
Pentose phosphate pathway, archaea, fructose-6P => ribose-5P (M00580)
Leucine biosynthesis, 2-oxoisovalerate => 2-oxoisocaproate (M00432)
Fatty acid biosynthesis, elongation (M00083)
Pyruvate oxidation, pyruvate => acetyl-CoA (M00307)
Phosphatidylethanolamine (PE) biosynthesis, PA => PS => PE (M00093)
Nitrogen fixation, nitrogen => ammonia (M00175)
Arginine biosynthesis, ornithine => arginine (M00844)
Heme biosynthesis, archaea, siroheme => heme (M00847)
Glycogen degradation, glycogen => glucose-6P (M00855)
dTDP-L-Rha biosynthesis, Glc-1P => dTDP-L-Rha (M00793)
Pyrimidine deoxyribonucleotide biosynthesis, UDP => dTTP (M00938)
UDP-GlcNAc biosynthesis, prokaryotes, Fru-6P => UDP-GlcNAc (M00909)
Pyridoxal phosphate biosynthesis, R5P + glyceraldehyde-3P + glutamine => pyridoxal-P (M00916)
Thiamine salvage pathway, HMP/HET => TMP (M00899)
Cobalamin biosynthesis, anaerobic, uroporphyrinogen III => sirohydrochlorin => cobyrinate a,c-diamide (M00924)
UDP-MurNAc biosynthesis, Fru-6P => UDP-MurNAc (M00995)
PreQ1 biosynthesis, GTP => 7-Aminomethyl-7-deazaguanine (M00988)
UDP-ManNAc3NAcA biosynthesis, UDP-GlcNAc => UDP-ManNAc3NAcA (M01035)
UDP-Galf biosynthesis, UDP-Glc => UDP-Galf (M01004)

Related pathways
Glycolysis / Gluconeogenesis; Citrate cycle (TCA cycle); Pentose phosphate pathway; Pentose and glucuronate interconversions; Fructose and mannose metabolism; Galactose metabolism; Ascorbate and aldarate metabolism; Fatty acid biosynthesis; Fatty acid degradation; Mycolic acid biosynthesis; Ubiquinone and other terpenoid-quinone biosynthesis; Oxidative phosphorylation; Arginine biosynthesis; Purine metabolism; Pyrimidine metabolism; Alanine, aspartate and glutamate metabolism; Glycine, serine and threonine metabolism; Monobactam biosynthesis; Cysteine and methionine metabolism; Valine, leucine and isoleucine degradation; Valine, leucine and isoleucine biosynthesis; Lysine biosynthesis; Lysine degradation; Penicillin and cephalosporin biosynthesis; Arginine and proline metabolism; Carbapenem biosynthesis; Histidine metabolism; Tyrosine metabolism; Phenylalanine metabolism; Benzoate degradation; Tryptophan metabolism; Phenylalanine, tyrosine and tryptophan biosynthesis; Novobiocin biosynthesis; beta-Alanine metabolism; Taurine and hypotaurine metabolism; Phosphonate and phosphinate metabolism; Selenocompound metabolism; Cyanoamino acid metabolism; D-Amino acid metabolism; Glutathione metabolism; Starch and sucrose metabolism; Other glycan degradation; Amino sugar and nucleotide sugar metabolism; Streptomycin biosynthesis; Polyketide sugar unit biosynthesis; Acarbose and validamycin biosynthesis; Lipopolysaccharide biosynthesis; O-Antigen nucleotide sugar biosynthesis; Exopolysaccharide biosynthesis; Peptidoglycan biosynthesis; Teichoic acid biosynthesis; Glycerolipid metabolism; Inositol phosphate metabolism; Glycerophospholipid metabolism; Sphingolipid metabolism; Pyruvate metabolism; Xylene degradation; Chloroalkane and chloroalkene degradation; Naphthalene degradation; Aminobenzoate degradation; Glyoxylate and dicarboxylate metabolism; Nitrotoluene degradation; Propanoate metabolism; Butanoate metabolism; C5-Branched dibasic acid metabolism; One carbon pool by folate; Methane metabolism; Carbon fixation by Calvin cycle; Other carbon fixation pathways; Thiamine metabolism; Riboflavin metabolism; Vitamin B6 metabolism; Nicotinate and nicotinamide metabolism; Pantothenate and CoA biosynthesis; Biotin metabolism; Folate biosynthesis; Porphyrin metabolism; Terpenoid backbone biosynthesis; Nitrogen metabolism; Sulfur metabolism; Degradation of flavonoids; Biosynthesis of various antibiotics; Biosynthesis of various plant secondary metabolites
